Amino sugar and nucleotide sugar metabolism in Legionella pneumophila str. Corby
Subsystem of 400673.7 (emmamglass/PATHGENN), a genome-scale metabolic model of Legionella pneumophila str. Corby. It holds 18 reactions and 21 genes.
The model file names no subsystems; reactions are grouped by the subsystem or pathway that their identifiers have in BiGG, VMH, KEGG or MetaCyc, so a group may be only a fragment of its pathway.
Identifiers like pth:PTH_2281 are KEGG genes, often of other species, which seem to stand in for this genome's matching genes.

reaction | equation | compartment | EC | gene rule | PMID
rxn15005_c: chitobiose N-acetylglucosaminohydrolase | Chitobiose + H2O <=> 2 N-Acetyl-beta-D-glucosamine | cytosol | 3.2.1.52 | pth:PTH_2281 or lpa:lpa_01849 or lpc:LPC_2408 | -
rxn16682_c: phosphoenolpyruvate:2,4-bis(acetylamino)-2,4,6-trideoxy-beta-L-altropyranose transferase (phosphate-hydrolysing, 2,7-acetylamino-transfering, 2-carboxy-2-oxoethyl-forming) | 2,4-Bis(acetamido)-2,4,6-trideoxy-beta-L-altropyranose + H2O + Phosphoenolpyruvate => 5,7-Bis(acetylamino)-3,5,7,9-tetradeoxy-L-glycero-alpha-L-manno-2-nonulopyranosonic acid + Phosphate | cytosol | 2.5.1.97 | cste:H3L98_05395 | -
rxn16684_c: CTP:pseudaminate cytidylyltransferase | 5,7-Bis(acetylamino)-3,5,7,9-tetradeoxy-L-glycero-alpha-L-manno-2-nonulopyranosonic acid + CTP => CMP-5,7-diacetamido-3,5,7,9-tetradeoxy-L-glycero-alpha-L-manno-non-2-ulopyranosonate + PPi + H+ | cytosol | 2.7.7.81 | bhl:Bache_1940 | -
rxn07476_c: Udp-4-Deoxy-4-Formamido-L-Arabinose:Undecaprenyl-Phosphate 4-Deoxy-4-Formamido-L-Arabinosyltransferase | UDP-L-Ara4FN + H+ + Undecaprenylphosphate <=> Undecaprenyl phosphate alpha-L-Ara4FN + UDP | cytosol | 2.4.2.-, 2.7.8.30 | mfun:GXM21_11515 | -
rxn32450_c: Phosphoglucosamine Mutase | D-Glucosamine phosphate <=> D-Glucosamine1-phosphate | cytosol | 5.4.2.10 | lpc:LPC_3080 | -
rxn30020_c: Glucosamine-1-Phosphate N-Acetyltransferase | Acetyl-CoA + D-Glucosamine1-phosphate => CoA + H+ + N-Acetyl-D-glucosamine1-phosphate | cytosol | 2.3.1.157 | lpc:LPC_3161 | -
rxn30068_c: Udp-N-Acetylglucosamine Diphosphorylase | N-Acetyl-D-glucosamine1-phosphate + UTP <=> PPi + UDP-N-acetylglucosamine | cytosol | 2.7.7.23 | lpc:LPC_3161 | -
rxn00461_c: Phosphoenolpyruvate:Udp-N-Acetyl-D-Glucosamine 1-Carboxyvinyl-Transferase | UDP-N-acetylglucosamine + Phosphoenolpyruvate => UDP-N-acetylglucosamine enolpyruvate + Phosphate | cytosol | 2.5.1.7 | lpc:LPC_2448 or bgg:CFK41_07915 or lpc:LPC_2726 or bcv:Bcav_3260 | -
rxn02285_c: UDP-N-acetylmuramate:NADP+ oxidoreductase | NADP + UDP-MurNAc <=> NADPH + H+ + UDP-N-acetylglucosamine enolpyruvate | cytosol | 1.1.1.158, 1.3.1.98 | lpa:lpa_03823 | -
rxn02284_c: UDP-N-acetylmuramate:NADP+ oxidoreductase | UDP-MurNAc + NAD <=> NADH + H+ + UDP-N-acetylglucosamine enolpyruvate | cytosol | 1.1.1.158, 1.3.1.98 | lpa:lpa_03823 | -
rxn00297_c: UDP-N-acetyl-D-glucosamine 2-epimerase | UDP-N-acetylglucosamine <=> UDP-N-acetyl-D-mannosamine | cytosol | 5.1.3.14 | lpil:LIP_2377 | -
rxn16543_c: Udp-N-Acetylglucosamine Hydro-Lyase (Inverting; Udp-2-Acetamido-2,6-Dideoxy-Beta-L-Arabino-Hexos-4-Ulose-Forming) | UDP-N-acetylglucosamine => UDP-2-acetamido-2,6-dideoxy-beta-L-arabino-4-hexulose + H2O | cytosol | 4.2.1.115 | hmu:Hmuk_1471 | -
rxn02432_c: CDP-4-dehydro-3,6-dideoxy-D-glucose:NAD+ 3-oxydoreductase | CDP-4-dehydro-3,6-dideoxy-D-glucose + H2O + NAD <=> CDP-4-dehydro-6-deoxy-D-glucose + NADH + H+ | cytosol | 1.17.1.1 | yma:DA391_20625 or lph:LPV_3306 or msd:MYSTI_07516 | -
rxn02433_c: CDP-4-dehydro-3,6-dideoxy-D-glucose:NADP+ 3-oxydoreductase | H2O + NADP + CDP-4-dehydro-3,6-dideoxy-D-glucose <=> NADPH + H+ + CDP-4-dehydro-6-deoxy-D-glucose | cytosol | 1.17.1.1 | yma:DA391_20625 or lph:LPV_3306 or msd:MYSTI_07516 | -
rxn07474_c: rxn07474 | UDP-L-Ara4O + L-Glutamate <=> UDP-L-Ara4N + 2-Oxoglutarate | cytosol | 2.6.1.87, 2.6.1.92 | ccel:CCDG5_0718 | -
rxn16683_c: acetyl-CoA:UDP-4-amino-4,6-dideoxy-N-acetyl-beta-L-altrosamine 4-N-acetyltransferase | UDP-2-acetamido-4-amino-2,4,6-trideoxy-beta-L-altrose + Acetyl-CoA => UDP-2,4-bis(acetamido)-2,4,6-trideoxy-beta-L-altropyranose + CoA + H+ | cytosol | 2.3.1.-, 2.3.1.202 | camy:CSUIS_1216 | -
rxn15255_c: phosphoenolpyruvate:N-acetyl-D-mannosamine C-(1-carboxyvinyl)transferase (phosphate-hydrolysing, 2-carboxy-2-oxoethyl-forming) | N-Acetyl-D-mannosamine + H2O + Phosphoenolpyruvate => 5-acetamido-3,5-dideoxy-D-glycero-beta-D-galacto-non-2-ulopyranosonate + Phosphate | cytosol | 2.5.1.56 | ssut:TL13_1188 | -
rxn03064_c: Phosphoenolpyruvate:N-Acetyl-D-Mannosamine-6-Phosphate C-(1-Carboxyvinyl)Transferase (Phosphate-Hydrolysing, 2-Carboxy-2-Oxoethyl-Forming) | N-Acetylmannosamine 6-phosphate + H2O + Phosphoenolpyruvate => N-Acetylneuraminate 9-phosphate + Phosphate | cytosol | 2.5.1.56, 2.5.1.57 | ssut:TL13_1188 | -

Genes: bhl:Bache_1940, pth:PTH_2281, lpa:lpa_01849, lpc:LPC_2408, lpc:LPC_2448, bgg:CFK41_07915, lpc:LPC_2726, bcv:Bcav_3260, cste:H3L98_05395, mfun:GXM21_11515, lpc:LPC_3080, yma:DA391_20625, lph:LPV_3306, msd:MYSTI_07516, ccel:CCDG5_0718, lpil:LIP_2377, lpa:lpa_03823, hmu:Hmuk_1471, camy:CSUIS_1216, lpc:LPC_3161, ssut:TL13_1188